Roseibacterium-elongatum (paromita98/RECONSTRUCTION-OF-GENOME-SCALE-METABOLIC-MODEL): NAD salvage pathway IV (from nicotinamide riboside)
Organism: Roseicyclus elongatus
3 reactions and 1 gene.

- ATP + Nicotinamide ribonucleotide ⇌ PPi + NAD in the cytosol. ATP:nicotinamide-nucleotide adenylyltransferase (EC 2.7.7.18), encoded by NZ_CP004372_1_460495_459938.
- ATP + Nicotinate D-ribonucleoside → H+ + ADP + Nicotinate ribonucleotide in the cytosol. ATP:beta-D-ribosylnicotinate 5-phosphotransferase (EC 2.7.1.173), no gene assigned.
- ATP + Nicotinate ribonucleotide ⇌ PPi + Deamido-NAD in the cytosol. ATP:nicotinamide-nucleotide adenylyltransferase (EC 2.7.7.18), encoded by NZ_CP004372_1_460495_459938.